Metabolic pathways - Cysteiniphilum sp. QT6929 (part 1 of 6)
KEGG pathway cys01100
Organism: Cysteiniphilum sp. QT6929 (Prokaryotes > Bacteria > other Gammaproteobacteria > Cysteiniphilum)
Projected from a reference pathway through KEGG orthologs, so not all of it need apply to this organism.
Class: Pathway map

Fatty acid biosynthesis, elongation (module M00083, complete in this genome):
1. Acetyl-[acyl-carrier protein] + Malonyl-[acyl-carrier protein] <=> Acetoacetyl-[acp]. Acetyl-[acyl-carrier protein] + Malonyl-[acyl-carrier protein] <=> Acetoacetyl-[acp] + CO2 + Acyl-carrier protein (R04355, EC 2.3.1.179, 2.3.1.41). Catalysed by 3-oxoacyl-[acyl-carrier-protein] synthase I: NYP54_05525; 3-oxoacyl-[acyl-carrier-protein] synthase II: NYP54_05510, fabF (NYP54_10610).
2. Acetoacetyl-[acp] <=> (3R)-3-Hydroxybutanoyl-[acyl-carrier protein]. (3R)-3-Hydroxybutanoyl-[acyl-carrier protein] + NADP+ <=> Acetoacetyl-[acp] + NADPH + H+ (R04533, EC 1.1.1.100). Catalysed by 3-oxoacyl-[acyl-carrier protein] reductase: fabG (NYP54_05515), fabG (NYP54_10975).
3. (3R)-3-Hydroxybutanoyl-[acyl-carrier protein] <=> But-2-enoyl-[acyl-carrier protein]. (3R)-3-Hydroxybutanoyl-[acyl-carrier protein] <=> But-2-enoyl-[acyl-carrier protein] + H2O (R04428, EC 4.2.1.59). Catalysed by 3-hydroxyacyl-[acyl-carrier-protein] dehydratase: fabZ (NYP54_09590).
4. But-2-enoyl-[acyl-carrier protein] <=> Butyryl-[acp]. Butyryl-[acp] + NAD+ <=> But-2-enoyl-[acyl-carrier protein] + NADH + H+ (R04429, EC 1.3.1.9). Catalysed by enoyl-[acyl-carrier protein] reductase I: NYP54_06650; enoyl-[acyl-carrier protein] reductase / trans-2-enoyl-CoA reductase (NAD+): NYP54_10070. Alternatively: Butyryl-[acp] + NADP+ <=> But-2-enoyl-[acyl-carrier protein] + NADPH + H+ (R04430, EC 1.3.1.10). Catalysed by enoyl-[acyl-carrier protein] reductase I: NYP54_06650.
5. Butyryl-[acp] + Malonyl-[acyl-carrier protein] <=> 3-Oxohexanoyl-[acp]. Butyryl-[acp] + Malonyl-[acyl-carrier protein] <=> 3-Oxohexanoyl-[acp] + CO2 + Acyl-carrier protein (R04952, EC 2.3.1.179, 2.3.1.41). Catalysed by 3-oxoacyl-[acyl-carrier-protein] synthase I: NYP54_05525; 3-oxoacyl-[acyl-carrier-protein] synthase II: NYP54_05510, fabF.
6. 3-Oxohexanoyl-[acp] <=> (3R)-3-Hydroxyhexanoyl-[acyl-carrier protein]. (3R)-3-Hydroxyhexanoyl-[acyl-carrier protein] + NADP+ <=> 3-Oxohexanoyl-[acp] + NADPH + H+ (R04953, EC 1.1.1.100). Catalysed by 3-oxoacyl-[acyl-carrier protein] reductase: fabG.
7. (3R)-3-Hydroxyhexanoyl-[acyl-carrier protein] <=> trans-Hex-2-enoyl-[acp]. (3R)-3-Hydroxyhexanoyl-[acyl-carrier protein] <=> trans-Hex-2-enoyl-[acp] + H2O (R04954, EC 4.2.1.59). Catalysed by 3-hydroxyacyl-[acyl-carrier-protein] dehydratase: fabZ.
8. trans-Hex-2-enoyl-[acp] <=> Hexanoyl-[acp]. Hexanoyl-[acp] + NAD+ <=> trans-Hex-2-enoyl-[acp] + NADH + H+ (R04955, EC 1.3.1.9). Catalysed by enoyl-[acyl-carrier protein] reductase I: NYP54_06650; enoyl-[acyl-carrier protein] reductase / trans-2-enoyl-CoA reductase (NAD+): NYP54_10070. Alternatively: Hexanoyl-[acp] + NADP+ <=> trans-Hex-2-enoyl-[acp] + NADPH + H+ (R04956, EC 1.3.1.10). Catalysed by enoyl-[acyl-carrier protein] reductase I: NYP54_06650.
9. Hexanoyl-[acp] + Malonyl-[acyl-carrier protein] <=> 3-Oxooctanoyl-[acp]. Hexanoyl-[acp] + Malonyl-[acyl-carrier protein] <=> 3-Oxooctanoyl-[acp] + CO2 + Acyl-carrier protein (R04957, EC 2.3.1.179, 2.3.1.41). Catalysed by 3-oxoacyl-[acyl-carrier-protein] synthase I: NYP54_05525; 3-oxoacyl-[acyl-carrier-protein] synthase II: NYP54_05510, fabF.
10. 3-Oxooctanoyl-[acp] <=> (3R)-3-Hydroxyoctanoyl-[acyl-carrier protein]. (3R)-3-Hydroxyoctanoyl-[acyl-carrier protein] + NADP+ <=> 3-Oxooctanoyl-[acp] + NADPH + H+ (R04536, EC 1.1.1.100). Catalysed by 3-oxoacyl-[acyl-carrier protein] reductase: fabG.
11. (3R)-3-Hydroxyoctanoyl-[acyl-carrier protein] <=> trans-Oct-2-enoyl-[acp]. (3R)-3-Hydroxyoctanoyl-[acyl-carrier protein] <=> trans-Oct-2-enoyl-[acp] + H2O (R04537, EC 4.2.1.59). Catalysed by 3-hydroxyacyl-[acyl-carrier-protein] dehydratase: fabZ.
12. trans-Oct-2-enoyl-[acp] <=> Octanoyl-[acp]. Octanoyl-[acp] + NAD+ <=> trans-Oct-2-enoyl-[acp] + NADH + H+ (R04958, EC 1.3.1.9). Catalysed by enoyl-[acyl-carrier protein] reductase I: NYP54_06650; enoyl-[acyl-carrier protein] reductase / trans-2-enoyl-CoA reductase (NAD+): NYP54_10070. Alternatively: Octanoyl-[acp] + NADP+ <=> trans-Oct-2-enoyl-[acp] + NADPH + H+ (R04959, EC 1.3.1.10). Catalysed by enoyl-[acyl-carrier protein] reductase I: NYP54_06650.
13. Octanoyl-[acp] + Malonyl-[acyl-carrier protein] <=> 3-Oxodecanoyl-[acp]. Octanoyl-[acp] + Malonyl-[acyl-carrier protein] <=> 3-Oxodecanoyl-[acp] + CO2 + Acyl-carrier protein (R04960, EC 2.3.1.179, 2.3.1.41). Catalysed by 3-oxoacyl-[acyl-carrier-protein] synthase I: NYP54_05525; 3-oxoacyl-[acyl-carrier-protein] synthase II: NYP54_05510, fabF.
14. 3-Oxodecanoyl-[acp] <=> (3R)-3-Hydroxydecanoyl-[acyl-carrier protein]. (3R)-3-Hydroxydecanoyl-[acyl-carrier protein] + NADP+ <=> 3-Oxodecanoyl-[acp] + NADPH (R04534, EC 1.1.1.100). Catalysed by 3-oxoacyl-[acyl-carrier protein] reductase: fabG.
15. (3R)-3-Hydroxydecanoyl-[acyl-carrier protein] <=> trans-Dec-2-enoyl-[acp]. (3R)-3-Hydroxydecanoyl-[acyl-carrier protein] <=> trans-Dec-2-enoyl-[acp] + H2O (R04535, EC 4.2.1.59). Catalysed by 3-hydroxyacyl-[acyl-carrier-protein] dehydratase: fabZ.
16. trans-Dec-2-enoyl-[acp] <=> Decanoyl-[acp]. Decanoyl-[acp] + NAD+ <=> trans-Dec-2-enoyl-[acp] + NADH + H+ (R04961, EC 1.3.1.9). Catalysed by enoyl-[acyl-carrier protein] reductase I: NYP54_06650; enoyl-[acyl-carrier protein] reductase / trans-2-enoyl-CoA reductase (NAD+): NYP54_10070. Alternatively: Decanoyl-[acp] + NADP+ <=> trans-Dec-2-enoyl-[acp] + NADPH + H+ (R04962, EC 1.3.1.10). Catalysed by enoyl-[acyl-carrier protein] reductase I: NYP54_06650.
17. Decanoyl-[acp] + Malonyl-[acyl-carrier protein] <=> 3-Oxododecanoyl-[acp]. Decanoyl-[acp] + Malonyl-[acyl-carrier protein] <=> 3-Oxododecanoyl-[acp] + CO2 + Acyl-carrier protein (R04963, EC 2.3.1.179, 2.3.1.41). Catalysed by 3-oxoacyl-[acyl-carrier-protein] synthase I: NYP54_05525; 3-oxoacyl-[acyl-carrier-protein] synthase II: NYP54_05510, fabF.
18. 3-Oxododecanoyl-[acp] <=> (3R)-3-Hydroxydodecanoyl-[acyl-carrier protein]. (3R)-3-Hydroxydodecanoyl-[acyl-carrier protein] + NADP+ <=> 3-Oxododecanoyl-[acp] + NADPH + H+ (R04964, EC 1.1.1.100). Catalysed by 3-oxoacyl-[acyl-carrier protein] reductase: fabG.
19. (3R)-3-Hydroxydodecanoyl-[acyl-carrier protein] <=> trans-Dodec-2-enoyl-[acp]. (3R)-3-Hydroxydodecanoyl-[acyl-carrier protein] <=> trans-Dodec-2-enoyl-[acp] + H2O (R04965, EC 4.2.1.59). Catalysed by 3-hydroxyacyl-[acyl-carrier-protein] dehydratase: fabZ.
20. trans-Dodec-2-enoyl-[acp] <=> Dodecanoyl-[acyl-carrier protein]. Dodecanoyl-[acyl-carrier protein] + NAD+ <=> trans-Dodec-2-enoyl-[acp] + NADH + H+ (R04724, EC 1.3.1.9). Catalysed by enoyl-[acyl-carrier protein] reductase I: NYP54_06650; enoyl-[acyl-carrier protein] reductase / trans-2-enoyl-CoA reductase (NAD+): NYP54_10070. Alternatively: Dodecanoyl-[acyl-carrier protein] + NADP+ <=> trans-Dodec-2-enoyl-[acp] + NADPH + H+ (R04725, EC 1.3.1.10). Catalysed by enoyl-[acyl-carrier protein] reductase I: NYP54_06650.
21. Dodecanoyl-[acyl-carrier protein] + Malonyl-[acyl-carrier protein] <=> 3-Oxotetradecanoyl-[acp]. Dodecanoyl-[acyl-carrier protein] + Malonyl-[acyl-carrier protein] <=> 3-Oxotetradecanoyl-[acp] + CO2 + Acyl-carrier protein (R04726, EC 2.3.1.179, 2.3.1.41). Catalysed by 3-oxoacyl-[acyl-carrier-protein] synthase I: NYP54_05525; 3-oxoacyl-[acyl-carrier-protein] synthase II: NYP54_05510, fabF.
22. 3-Oxotetradecanoyl-[acp] <=> (3R)-3-Hydroxytetradecanoyl-[acyl-carrier protein]. (3R)-3-Hydroxytetradecanoyl-[acyl-carrier protein] + NADP+ <=> 3-Oxotetradecanoyl-[acp] + NADPH + H+ (R04566, EC 1.1.1.100). Catalysed by 3-oxoacyl-[acyl-carrier protein] reductase: fabG.
23. (3R)-3-Hydroxytetradecanoyl-[acyl-carrier protein] <=> trans-Tetradec-2-enoyl-[acp]. (3R)-3-Hydroxytetradecanoyl-[acyl-carrier protein] <=> trans-Tetradec-2-enoyl-[acp] + H2O (R04568, EC 4.2.1.59). Catalysed by 3-hydroxyacyl-[acyl-carrier-protein] dehydratase: fabZ.
24. trans-Tetradec-2-enoyl-[acp] <=> Tetradecanoyl-[acp]. Tetradecanoyl-[acp] + NAD+ <=> trans-Tetradec-2-enoyl-[acp] + NADH + H+ (R04966, EC 1.3.1.9). Catalysed by enoyl-[acyl-carrier protein] reductase I: NYP54_06650; enoyl-[acyl-carrier protein] reductase / trans-2-enoyl-CoA reductase (NAD+): NYP54_10070. Alternatively: Tetradecanoyl-[acp] + NADP+ <=> trans-Tetradec-2-enoyl-[acp] + NADPH + H+ (R04967, EC 1.3.1.10). Catalysed by enoyl-[acyl-carrier protein] reductase I: NYP54_06650.
25. Tetradecanoyl-[acp] + Malonyl-[acyl-carrier protein] <=> 3-Oxohexadecanoyl-[acp]. Tetradecanoyl-[acp] + Malonyl-[acyl-carrier protein] <=> 3-Oxohexadecanoyl-[acp] + CO2 + Acyl-carrier protein (R04968, EC 2.3.1.179, 2.3.1.41). Catalysed by 3-oxoacyl-[acyl-carrier-protein] synthase I: NYP54_05525; 3-oxoacyl-[acyl-carrier-protein] synthase II: NYP54_05510, fabF.
26. 3-Oxohexadecanoyl-[acp] <=> (3R)-3-Hydroxypalmitoyl-[acyl-carrier protein]. (3R)-3-Hydroxypalmitoyl-[acyl-carrier protein] + NADP+ <=> 3-Oxohexadecanoyl-[acp] + NADPH + H+ (R04543, EC 1.1.1.100). Catalysed by 3-oxoacyl-[acyl-carrier protein] reductase: fabG.
27. (3R)-3-Hydroxypalmitoyl-[acyl-carrier protein] <=> trans-Hexadec-2-enoyl-[acp]. (3R)-3-Hydroxypalmitoyl-[acyl-carrier protein] <=> trans-Hexadec-2-enoyl-[acp] + H2O (R04544, EC 4.2.1.59). Catalysed by 3-hydroxyacyl-[acyl-carrier-protein] dehydratase: fabZ.
28. trans-Hexadec-2-enoyl-[acp] <=> Hexadecanoyl-[acp]. Hexadecanoyl-[acp] + NAD+ <=> trans-Hexadec-2-enoyl-[acp] + NADH + H+ (R04969, EC 1.3.1.9). Catalysed by enoyl-[acyl-carrier protein] reductase I: NYP54_06650; enoyl-[acyl-carrier protein] reductase / trans-2-enoyl-CoA reductase (NAD+): NYP54_10070. Alternatively: Hexadecanoyl-[acp] + NADP+ <=> trans-Hexadec-2-enoyl-[acp] + NADPH + H+ (R04970, EC 1.3.1.10). Catalysed by enoyl-[acyl-carrier protein] reductase I: NYP54_06650.

De novo purine biosynthesis, PRPP + glutamine => IMP (module M00048, complete in this genome):
1. 5-Phospho-alpha-D-ribose 1-diphosphate + L-Glutamine <=> 5-Phosphoribosylamine. 5-Phosphoribosylamine + Diphosphate + L-Glutamate <=> L-Glutamine + 5-Phospho-alpha-D-ribose 1-diphosphate + H2O (R01072, EC 2.4.2.14). Catalysed by amidophosphoribosyltransferase: purF (NYP54_10795).
2. 5-Phosphoribosylamine <=> 5'-Phosphoribosylglycinamide. ATP + 5-Phosphoribosylamine + Glycine <=> ADP + Orthophosphate + 5'-Phosphoribosylglycinamide (R04144, EC 6.3.4.13). Catalysed by phosphoribosylamine---glycine ligase: purD (NYP54_04820).
3. 5'-Phosphoribosylglycinamide <=> 5'-Phosphoribosyl-N-formylglycinamide. 10-Formyltetrahydrofolate + 5'-Phosphoribosylglycinamide <=> Tetrahydrofolate + 5'-Phosphoribosyl-N-formylglycinamide (R04325, EC 2.1.2.2). Catalysed by phosphoribosylglycinamide formyltransferase 1: purN (NYP54_09100). Alternatively: Formate + ATP + 5'-Phosphoribosylglycinamide <=> ADP + Orthophosphate + 5'-Phosphoribosyl-N-formylglycinamide (R06974, EC 6.3.1.21). Catalysed by phosphoribosylglycinamide formyltransferase 2: purT (NYP54_03665).
4. 5'-Phosphoribosyl-N-formylglycinamide <=> 2-(Formamido)-N1-(5'-phosphoribosyl)acetamidine. ATP + 5'-Phosphoribosyl-N-formylglycinamide + L-Glutamine + H2O <=> ADP + Orthophosphate + 2-(Formamido)-N1-(5'-phosphoribosyl)acetamidine + L-Glutamate (R04463, EC 6.3.5.3). Catalysed by phosphoribosylformylglycinamidine synthase: purL (NYP54_03675).
5. 2-(Formamido)-N1-(5'-phosphoribosyl)acetamidine <=> Aminoimidazole ribotide. ATP + 2-(Formamido)-N1-(5'-phosphoribosyl)acetamidine <=> ADP + Orthophosphate + Aminoimidazole ribotide (R04208, EC 6.3.3.1). Catalysed by phosphoribosylformylglycinamidine cyclo-ligase: purM (NYP54_09105).
6. Aminoimidazole ribotide <=> 5-Carboxyamino-1-(5-phospho-D-ribosyl)imidazole. ATP + Aminoimidazole ribotide + HCO3- <=> ADP + Orthophosphate + 5-Carboxyamino-1-(5-phospho-D-ribosyl)imidazole (R07404, EC 6.3.4.18). Catalysed by 5-(carboxyamino)imidazole ribonucleotide synthase: NYP54_03655.
7. 5-Carboxyamino-1-(5-phospho-D-ribosyl)imidazole <=> 1-(5-Phospho-D-ribosyl)-5-amino-4-imidazolecarboxylate (R07405, EC 5.4.99.18). Catalysed by 5-(carboxyamino)imidazole ribonucleotide mutase: purE (NYP54_07525).
8. 1-(5-Phospho-D-ribosyl)-5-amino-4-imidazolecarboxylate <=> 1-(5'-Phosphoribosyl)-5-amino-4-(N-succinocarboxamide)-imidazole. ATP + 1-(5-Phospho-D-ribosyl)-5-amino-4-imidazolecarboxylate + L-Aspartate <=> ADP + Orthophosphate + 1-(5'-Phosphoribosyl)-5-amino-4-(N-succinocarboxamide)-imidazole (R04591, EC 6.3.2.6). Catalysed by phosphoribosylaminoimidazole-succinocarboxamide synthase: NYP54_02950.
9. 1-(5'-Phosphoribosyl)-5-amino-4-(N-succinocarboxamide)-imidazole <=> 1-(5'-Phosphoribosyl)-5-amino-4-imidazolecarboxamide. 1-(5'-Phosphoribosyl)-5-amino-4-(N-succinocarboxamide)-imidazole <=> Fumarate + 1-(5'-Phosphoribosyl)-5-amino-4-imidazolecarboxamide (R04559, EC 4.3.2.2). Catalysed by adenylosuccinate lyase: purB (NYP54_01180).
10. 1-(5'-Phosphoribosyl)-5-amino-4-imidazolecarboxamide <=> 1-(5'-Phosphoribosyl)-5-formamido-4-imidazolecarboxamide. 10-Formyltetrahydrofolate + 1-(5'-Phosphoribosyl)-5-amino-4-imidazolecarboxamide <=> Tetrahydrofolate + 1-(5'-Phosphoribosyl)-5-formamido-4-imidazolecarboxamide (R04560, EC 2.1.2.3). Catalysed by phosphoribosylaminoimidazolecarboxamide formyltransferase / IMP cyclohydrolase: purH (NYP54_10220).
11. 1-(5'-Phosphoribosyl)-5-formamido-4-imidazolecarboxamide <=> IMP. IMP + H2O <=> 1-(5'-Phosphoribosyl)-5-formamido-4-imidazolecarboxamide (R01127, EC 3.5.4.10). Catalysed by phosphoribosylaminoimidazolecarboxamide formyltransferase / IMP cyclohydrolase: purH.

Pentose phosphate pathway (Pentose phosphate cycle) (module M00004, complete in this genome):
1. beta-D-Glucose 6-phosphate <=> D-Glucono-1,5-lactone 6-phosphate. beta-D-Glucose 6-phosphate + NADP+ <=> D-Glucono-1,5-lactone 6-phosphate + NADPH + H+ (R02736, EC 1.1.1.363, 1.1.1.49). Catalysed by glucose-6-phosphate 1-dehydrogenase: zwf (NYP54_04140). Alternatively: beta-D-Glucose 6-phosphate + NAD+ <=> D-Glucono-1,5-lactone 6-phosphate + NADH + H+ (R10907, EC 1.1.1.363). Catalysed by glucose-6-phosphate 1-dehydrogenase: zwf.
2. D-Glucono-1,5-lactone 6-phosphate <=> 6-Phospho-D-gluconate. D-Glucono-1,5-lactone 6-phosphate + H2O <=> 6-Phospho-D-gluconate (R02035, EC 3.1.1.31). Catalysed by 6-phosphogluconolactonase: pgl (NYP54_04135).
3. 6-Phospho-D-gluconate <=> D-Ribulose 5-phosphate. 6-Phospho-D-gluconate + NADP+ <=> D-Ribulose 5-phosphate + CO2 + NADPH + H+ (R01528, EC 1.1.1.44). Catalysed by 6-phosphogluconate dehydrogenase: gnd (NYP54_09175). Alternatively: 6-Phospho-D-gluconate + NAD+ <=> D-Ribulose 5-phosphate + CO2 + NADH + H+ (R10221, EC 1.1.1.343). Catalysed by 6-phosphogluconate dehydrogenase: gnd.
4. D-Ribulose 5-phosphate <=> D-Xylulose 5-phosphate (R01529, EC 5.1.3.1). Catalysed by ribulose-phosphate 3-epimerase: rpe (NYP54_01085).
5. From the product of step 3: D-Ribulose 5-phosphate <=> D-Ribose 5-phosphate. D-Ribose 5-phosphate <=> D-Ribulose 5-phosphate (R01056, EC 5.3.1.6). Catalysed by ribose 5-phosphate isomerase A: rpiA (NYP54_07605).
6. D-Ribose 5-phosphate + D-Xylulose 5-phosphate <=> Sedoheptulose 7-phosphate + D-Glyceraldehyde 3-phosphate. Sedoheptulose 7-phosphate + D-Glyceraldehyde 3-phosphate <=> D-Ribose 5-phosphate + D-Xylulose 5-phosphate (R01641, EC 2.2.1.1). Catalysed by transketolase: tkt (NYP54_10660).
7. Sedoheptulose 7-phosphate + D-Glyceraldehyde 3-phosphate <=> D-Erythrose 4-phosphate + D-Fructose 6-phosphate (R08575, EC 2.2.1.2). Catalysed by transaldolase: tal (NYP54_00305), NYP54_09300.
8. D-Erythrose 4-phosphate + D-Xylulose 5-phosphate <=> D-Fructose 6-phosphate + D-Glyceraldehyde 3-phosphate. D-Fructose 6-phosphate + D-Glyceraldehyde 3-phosphate <=> D-Erythrose 4-phosphate + D-Xylulose 5-phosphate (R01067, EC 2.2.1.1). Catalysed by transketolase: tkt.
9. D-Fructose 6-phosphate <=> alpha-D-Glucose 6-phosphate. alpha-D-Glucose 6-phosphate <=> D-Fructose 6-phosphate (R13199, EC 5.3.1.9). Catalysed by glucose-6-phosphate isomerase: pgi (NYP54_04130).
10. alpha-D-Glucose 6-phosphate <=> beta-D-Glucose 6-phosphate (R02739, EC 5.3.1.9). Catalysed by glucose-6-phosphate isomerase: pgi.

Valine/isoleucine biosynthesis, pyruvate => valine / 2-oxobutanoate => isoleucine (module M00019, complete in this genome):
1. Pyruvate <=> (S)-2-Acetolactate. (S)-2-Acetolactate + CO2 <=> 2 Pyruvate (R00226, EC 2.2.1.6). Catalysed by acetolactate synthase I/II/III large subunit: ilvB (NYP54_09130); acetolactate synthase I/III small subunit: NYP54_09135.
2. (S)-2-Acetolactate <=> 3-Hydroxy-3-methyl-2-oxobutanoic acid (R05071, EC 1.1.1.86). Catalysed by ketol-acid reductoisomerase: NYP54_07535.
3. 3-Hydroxy-3-methyl-2-oxobutanoic acid => (R)-2,3-Dihydroxy-3-methylbutanoate. (R)-2,3-Dihydroxy-3-methylbutanoate + NADP+ <=> 3-Hydroxy-3-methyl-2-oxobutanoic acid + NADPH + H+ (R04440, EC 1.1.1.86). Catalysed by ketol-acid reductoisomerase: NYP54_07535.
  Alternative to steps 2-3: (S)-2-Acetolactate => (R)-2,3-Dihydroxy-3-methylbutanoate. (R)-2,3-Dihydroxy-3-methylbutanoate + NADP+ <=> (S)-2-Acetolactate + NADPH + H+ (R04439, EC 1.1.1.86). Catalysed by ketol-acid reductoisomerase: NYP54_07535.
4. (R)-2,3-Dihydroxy-3-methylbutanoate <=> 3-Methyl-2-oxobutanoic acid. (R)-2,3-Dihydroxy-3-methylbutanoate <=> 3-Methyl-2-oxobutanoic acid + H2O (R04441, EC 4.2.1.9). Catalysed by dihydroxy-acid dehydratase: ilvD (NYP54_09145).
5. 3-Methyl-2-oxobutanoic acid <=> L-Valine. L-Valine + 2-Oxoglutarate <=> 3-Methyl-2-oxobutanoic acid + L-Glutamate (R01214, EC 2.6.1.42). Catalysed by branched-chain amino acid aminotransferase: NYP54_08305.
6. New starting compound: 2-Oxobutanoate <=> (S)-2-Aceto-2-hydroxybutanoate. Pyruvate + 2-Oxobutanoate <=> (S)-2-Aceto-2-hydroxybutanoate + CO2 (R08648, EC 2.2.1.6). Catalysed by acetolactate synthase I/II/III large subunit: ilvB; acetolactate synthase I/III small subunit: NYP54_09135.
7. (S)-2-Aceto-2-hydroxybutanoate <=> (R)-3-Hydroxy-3-methyl-2-oxopentanoate (R05069, EC 1.1.1.86). Catalysed by ketol-acid reductoisomerase: NYP54_07535.
8. (R)-3-Hydroxy-3-methyl-2-oxopentanoate => (R)-2,3-Dihydroxy-3-methylpentanoate. (R)-2,3-Dihydroxy-3-methylpentanoate + NADP+ <=> (R)-3-Hydroxy-3-methyl-2-oxopentanoate + NADPH + H+ (R05068, EC 1.1.1.86). Catalysed by ketol-acid reductoisomerase: NYP54_07535.
9. (R)-2,3-Dihydroxy-3-methylpentanoate <=> (S)-3-Methyl-2-oxopentanoic acid. (R)-2,3-Dihydroxy-3-methylpentanoate <=> (S)-3-Methyl-2-oxopentanoic acid + H2O (R05070, EC 4.2.1.9). Catalysed by dihydroxy-acid dehydratase: ilvD.
10. (S)-3-Methyl-2-oxopentanoic acid <=> L-Isoleucine. L-Isoleucine + 2-Oxoglutarate <=> (S)-3-Methyl-2-oxopentanoic acid + L-Glutamate (R02199, EC 2.6.1.42). Catalysed by branched-chain amino acid aminotransferase: NYP54_08305.

Histidine biosynthesis, PRPP => histidine (module M00026, complete in this genome):
1. 5-Phospho-alpha-D-ribose 1-diphosphate <=> 1-(5-Phospho-D-ribosyl)-ATP. 1-(5-Phospho-D-ribosyl)-ATP + Diphosphate <=> ATP + 5-Phospho-alpha-D-ribose 1-diphosphate (R01071, EC 2.4.2.17). Catalysed by ATP phosphoribosyltransferase: hisG (NYP54_03040).
2. 1-(5-Phospho-D-ribosyl)-ATP <=> Phosphoribosyl-AMP. 1-(5-Phospho-D-ribosyl)-ATP + H2O <=> Phosphoribosyl-AMP + Diphosphate (R04035, EC 3.6.1.31). Catalysed by phosphoribosyl-AMP cyclohydrolase / phosphoribosyl-ATP pyrophosphohydrolase: hisIE (NYP54_02995).
3. Phosphoribosyl-AMP <=> 5-(5-Phospho-D-ribosylaminoformimino)-1-(5-phosphoribosyl)-imidazole-4-carboxamide. Phosphoribosyl-AMP + H2O <=> 5-(5-Phospho-D-ribosylaminoformimino)-1-(5-phosphoribosyl)-imidazole-4-carboxamide (R04037, EC 3.5.4.19). Catalysed by phosphoribosyl-AMP cyclohydrolase / phosphoribosyl-ATP pyrophosphohydrolase: hisIE.
4. 5-(5-Phospho-D-ribosylaminoformimino)-1-(5-phosphoribosyl)-imidazole-4-carboxamide <=> N-(5'-Phospho-D-1'-ribulosylformimino)-5-amino-1-(5''-phospho-D-ribosyl)-4-imidazolecarboxamide (R04640, EC 5.3.1.16). Catalysed by phosphoribosylformimino-5-aminoimidazole carboxamide ribotide isomerase: hisA (NYP54_03005).
5. N-(5'-Phospho-D-1'-ribulosylformimino)-5-amino-1-(5''-phospho-D-ribosyl)-4-imidazolecarboxamide <=> D-erythro-1-(Imidazol-4-yl)glycerol 3-phosphate. N-(5'-Phospho-D-1'-ribulosylformimino)-5-amino-1-(5''-phospho-D-ribosyl)-4-imidazolecarboxamide + L-Glutamine <=> D-erythro-1-(Imidazol-4-yl)glycerol 3-phosphate + 1-(5'-Phosphoribosyl)-5-amino-4-imidazolecarboxamide + L-Glutamate (R04558, EC 4.3.2.10). Catalysed by imidazole glycerol-phosphate synthase subunit HisF: hisF (NYP54_03000); imidazole glycerol-phosphate synthase subunit HisH: hisH (NYP54_03020).
6. D-erythro-1-(Imidazol-4-yl)glycerol 3-phosphate <=> 3-(Imidazol-4-yl)-2-oxopropyl phosphate. D-erythro-1-(Imidazol-4-yl)glycerol 3-phosphate <=> 3-(Imidazol-4-yl)-2-oxopropyl phosphate + H2O (R03457, EC 4.2.1.19). Catalysed by imidazoleglycerol-phosphate dehydratase / histidinol-phosphatase: hisB (NYP54_03025).
7. 3-(Imidazol-4-yl)-2-oxopropyl phosphate <=> L-Histidinol phosphate. L-Histidinol phosphate + 2-Oxoglutarate <=> 3-(Imidazol-4-yl)-2-oxopropyl phosphate + L-Glutamate (R03243, EC 2.6.1.9). Catalysed by histidinol-phosphate aminotransferase: hisC (NYP54_03030).
8. L-Histidinol phosphate <=> L-Histidinol. L-Histidinol phosphate + H2O <=> L-Histidinol + Orthophosphate (R03013, EC 3.1.3.15). Catalysed by imidazoleglycerol-phosphate dehydratase / histidinol-phosphatase: hisB.
9. L-Histidinol <=> L-Histidinal. L-Histidinol + NAD+ <=> L-Histidinal + NADH + H+ (R03012, EC 1.1.1.23). Catalysed by histidinol dehydrogenase: hisD (NYP54_03035).
10. L-Histidinal <=> L-Histidine. L-Histidinal + H2O + NAD+ <=> L-Histidine + NADH + H+ (R01163, EC 1.1.1.23). Catalysed by histidinol dehydrogenase: hisD.

Ubiquinone biosynthesis, prokaryotes, chorismate (+ polyprenyl-PP) => ubiquinol (module M00117, complete in this genome):
1. Chorismate <=> 4-Hydroxybenzoate. 4-Hydroxybenzoate + Pyruvate <=> Chorismate (R01302, EC 4.1.3.40). Catalysed by chorismate lyase: NYP54_00350.
2. 4-Hydroxybenzoate + all-trans-Polyprenyl diphosphate <=> 4-Hydroxy-3-polyprenylbenzoate. all-trans-Polyprenyl diphosphate + 4-Hydroxybenzoate <=> 4-Hydroxy-3-polyprenylbenzoate + Diphosphate (R05000, EC 2.5.1.39). Catalysed by 4-hydroxybenzoate polyprenyltransferase: ubiA (NYP54_00345).
3. 4-Hydroxy-3-polyprenylbenzoate <=> 2-Polyprenylphenol. 2-Polyprenylphenol + CO2 <=> 4-Hydroxy-3-polyprenylbenzoate (R04985, EC 4.1.1.98). Catalysed by 4-hydroxy-3-polyprenylbenzoate decarboxylase: ubiD (NYP54_02795); flavin prenyltransferase: NYP54_02805.
4. 2-Polyprenylphenol <=> 2-Polyprenyl-6-hydroxyphenol. 2-Polyprenylphenol + NADPH + H+ + Oxygen <=> 2-Polyprenyl-6-hydroxyphenol + NADP+ + H2O (R08768, EC 1.14.13.240). Catalysed by 2-polyprenylphenol 6-hydroxylase: NYP54_10970.
5. 2-Polyprenyl-6-hydroxyphenol <=> 2-Polyprenyl-6-methoxyphenol. 2-Polyprenyl-6-hydroxyphenol + S-Adenosyl-L-methionine <=> 2-Polyprenyl-6-methoxyphenol + S-Adenosyl-L-homocysteine (R08769, EC 2.1.1.222). Catalysed by 2-polyprenyl-6-hydroxyphenyl methylase / 3-demethylubiquinone-9 3-methyltransferase: ubiG (NYP54_06345).
6. 2-Polyprenyl-6-methoxyphenol <=> 2-Methoxy-6-all-trans-polyprenyl-1,4-benzoquinol. 2-Polyprenyl-6-methoxyphenol + Oxygen <=> 2-Methoxy-6-all-trans-polyprenyl-1,4-benzoquinol + H2O (R12658, EC 1.14.13.-). Catalysed by 2-octaprenyl-6-methoxyphenol hydroxylase: NYP54_10965.
7. 2-Methoxy-6-all-trans-polyprenyl-1,4-benzoquinol <=> 5-Methoxy-2-methyl-3-(all-trans-polyprenyl)benzene-1,4-diol. S-Adenosyl-L-methionine + 2-Methoxy-6-all-trans-polyprenyl-1,4-benzoquinol <=> S-Adenosyl-L-homocysteine + 5-Methoxy-2-methyl-3-(all-trans-polyprenyl)benzene-1,4-diol (R09737, EC 2.1.1.201). Catalysed by demethylmenaquinone methyltransferase / 2-methoxy-6-polyprenyl-1,4-benzoquinol methylase: ubiE (NYP54_07770).
8. 5-Methoxy-2-methyl-3-(all-trans-polyprenyl)benzene-1,4-diol <=> 3-Demethylubiquinol. 5-Methoxy-2-methyl-3-(all-trans-polyprenyl)benzene-1,4-diol + Reduced acceptor + Oxygen <=> 3-Demethylubiquinol + Acceptor + H2O (R12067, EC 1.14.99.60). Catalysed by 3-demethoxyubiquinol 3-hydroxylase: coq7 (NYP54_09230).
9. 3-Demethylubiquinol <=> Ubiquinol. S-Adenosyl-L-methionine + 3-Demethylubiquinol <=> S-Adenosyl-L-homocysteine + Ubiquinol (R12657, EC 2.1.1.64). Catalysed by 2-polyprenyl-6-hydroxyphenyl methylase / 3-demethylubiquinone-9 3-methyltransferase: ubiG.

Deoxyribonucleotide biosynthesis, ADP/GDP/CDP/UDP => dATP/dGTP/dCTP/dUTP (module M00053, complete in this genome):
1. ADP <=> dADP. dADP + Thioredoxin disulfide + H2O <=> Thioredoxin + ADP (R02017, EC 1.17.4.1). Catalysed by ribonucleoside-diphosphate reductase alpha chain: NYP54_00155, nrdA (NYP54_04425); ribonucleoside-diphosphate reductase beta chain: nrdB (NYP54_04430).
2. dADP <=> dATP. ATP + dADP <=> ADP + dATP (R01137, EC 2.7.4.6). Catalysed by nucleoside-diphosphate kinase: ndk (NYP54_08920).
3. New starting compound: GDP <=> dGDP. dGDP + Thioredoxin disulfide + H2O <=> GDP + Thioredoxin (R02019, EC 1.17.4.1). Catalysed by ribonucleoside-diphosphate reductase alpha chain: NYP54_00155, nrdA; ribonucleoside-diphosphate reductase beta chain: nrdB.
4. dGDP <=> dGTP. ATP + dGDP <=> ADP + dGTP (R01857, EC 2.7.4.6). Catalysed by nucleoside-diphosphate kinase: ndk.
5. New starting compound: CDP <=> dCDP. dCDP + Thioredoxin disulfide + H2O <=> Thioredoxin + CDP (R02024, EC 1.17.4.1). Catalysed by ribonucleoside-diphosphate reductase alpha chain: NYP54_00155, nrdA; ribonucleoside-diphosphate reductase beta chain: nrdB.
6. dCDP <=> dCTP. ATP + dCDP <=> ADP + dCTP (R02326, EC 2.7.4.6). Catalysed by nucleoside-diphosphate kinase: ndk.
7. New starting compound: UDP <=> dUDP. dUDP + Thioredoxin disulfide + H2O <=> Thioredoxin + UDP (R02018, EC 1.17.4.1). Catalysed by ribonucleoside-diphosphate reductase alpha chain: NYP54_00155, nrdA; ribonucleoside-diphosphate reductase beta chain: nrdB.
8. dUDP <=> dUTP. ATP + dUDP <=> ADP + dUTP (R02331, EC 2.7.4.6). Catalysed by nucleoside-diphosphate kinase: ndk.

Shikimate pathway, phosphoenolpyruvate + erythrose-4P => chorismate (module M00022, complete in this genome):
1. Phosphoenolpyruvate + D-Erythrose 4-phosphate <=> 2-Dehydro-3-deoxy-D-arabino-heptonate 7-phosphate. Phosphoenolpyruvate + D-Erythrose 4-phosphate + H2O <=> 2-Dehydro-3-deoxy-D-arabino-heptonate 7-phosphate + Orthophosphate (R01826, EC 2.5.1.54). Catalysed by 3-deoxy-7-phosphoheptulonate synthase: NYP54_10165.
2. 2-Dehydro-3-deoxy-D-arabino-heptonate 7-phosphate <=> 3-Dehydroquinate. 2-Dehydro-3-deoxy-D-arabino-heptonate 7-phosphate <=> 3-Dehydroquinate + Orthophosphate (R03083, EC 4.2.3.4). Catalysed by 3-dehydroquinate synthase: aroB (NYP54_09940).
3. 3-Dehydroquinate <=> 3-Dehydroshikimate. 3-Dehydroquinate <=> 3-Dehydroshikimate + H2O (R03084, EC 4.2.1.10). Catalysed by 3-dehydroquinate dehydratase II: aroQ (NYP54_07940).
4. 3-Dehydroshikimate <=> Shikimate. Shikimate + NADP+ <=> 3-Dehydroshikimate + NADPH + H+ (R02413, EC 1.1.1.25). Catalysed by shikimate dehydrogenase: aroE (NYP54_06895).
5. Shikimate <=> Shikimate 3-phosphate. ATP + Shikimate <=> ADP + Shikimate 3-phosphate (R02412, EC 2.7.1.71). Catalysed by shikimate kinase: aroK (NYP54_09935).
6. Shikimate 3-phosphate <=> 5-O-(1-Carboxyvinyl)-3-phosphoshikimate. Phosphoenolpyruvate + Shikimate 3-phosphate <=> Orthophosphate + 5-O-(1-Carboxyvinyl)-3-phosphoshikimate (R03460, EC 2.5.1.19). Catalysed by 3-phosphoshikimate 1-carboxyvinyltransferase: aroA (NYP54_10535).
7. 5-O-(1-Carboxyvinyl)-3-phosphoshikimate <=> Chorismate. 5-O-(1-Carboxyvinyl)-3-phosphoshikimate <=> Chorismate + Orthophosphate (R01714, EC 4.2.3.5). Catalysed by chorismate synthase: aroC (NYP54_07865).

Citrate cycle, first carbon oxidation, oxaloacetate => 2-oxoglutarate (module M00010, complete in this genome):
1. Oxaloacetate + Acetyl-CoA <=> Citrate. Citrate + CoA <=> Acetyl-CoA + H2O + Oxaloacetate (R00351, EC 2.3.3.1). Catalysed by citrate synthase: NYP54_05860.
2. Citrate <=> Isocitrate. Citrate <=> cis-Aconitate + H2O (R01325, EC 4.2.1.3). Catalysed by aconitate hydratase: acnA (NYP54_05250). Then: Isocitrate <=> cis-Aconitate + H2O (R01900, EC 4.2.1.3). Catalysed by aconitate hydratase: acnA. Alternatively: Citrate <=> Isocitrate (R01324, EC 4.2.1.3). Catalysed by aconitate hydratase: acnA.
